Riboflavin metabolism in an organism or community that the file does not name
Subsystem of iDT1278_n (alexander-alleman/Azotobactervinelandii_metabolicmodel), a genome-scale metabolic model of an organism or community that the file does not name. It holds 3 reactions and 4 genes.
The model file names no subsystems; reactions are grouped by the subsystem or pathway that their identifiers have in BiGG, VMH, KEGG or MetaCyc, so a group may be only a fragment of its pathway.

1. Acid phosphatase (FMN), EC 3.1.3.102, 3.1.3.2
   H2O + FMN → Phosphate + Riboflavin  (cytosol)
   Genes: Avin_31130

2. GTP cyclohydrolase II
   3 H2O + GTP → 2 H+ + Diphosphate + Formate + 2 5 Diamino 6 hydroxy 4 5 phosphoribosylamino pyrimidine  (cytosol)
   Genes: Avin_06800 or Avin_43690

3. Diaminohydroxyphosphoribosylaminopyrimidine deaminase
   H+ + H2O + 2 5 Diamino 6 hydroxy 4 5 phosphoribosylamino pyrimidine → 5-Amino-6-(5'-phosphoribosylamino)uracil + Ammonium  (cytosol)
   Genes: Avin_06710